Pathway: Biosynthesis of secondary metabolites - Pseudoalteromonas lipolytica (part 1 of 3)
KEGG pathway pdj01110
Organism: Pseudoalteromonas lipolytica (Prokaryotes > Bacteria > other Gammaproteobacteria > Pseudoalteromonas)
Projected from a reference pathway through KEGG orthologs, so not all of it need apply to this organism.
Class: Pathway map

Valine/isoleucine biosynthesis, pyruvate => valine / 2-oxobutanoate => isoleucine (module M00019, complete in this genome)
1. Pyruvate <=> (S)-2-Acetolactate. (S)-2-Acetolactate + CO2 <=> 2 Pyruvate (R00226, EC 2.2.1.6). Catalysed by acetolactate synthase I/II/III large subunit: D0907_02035, D0907_16915; acetolactate synthase I/III small subunit: D0907_16910; acetolactate synthase II small subunit: D0907_02040.
2. (S)-2-Acetolactate <=> 3-Hydroxy-3-methyl-2-oxobutanoic acid (R05071, EC 1.1.1.86). Catalysed by ketol-acid reductoisomerase: D0907_10865.
3. 3-Hydroxy-3-methyl-2-oxobutanoic acid <=> (R)-2,3-Dihydroxy-3-methylbutanoate. (R)-2,3-Dihydroxy-3-methylbutanoate + NADP+ <=> 3-Hydroxy-3-methyl-2-oxobutanoic acid + NADPH + H+ (R04440, EC 1.1.1.86). Catalysed by ketol-acid reductoisomerase: D0907_10865.
Alternative to steps 2-3: (S)-2-Acetolactate => (R)-2,3-Dihydroxy-3-methylbutanoate. (R)-2,3-Dihydroxy-3-methylbutanoate + NADP+ <=> (S)-2-Acetolactate + NADPH + H+ (R04439, EC 1.1.1.86). Catalysed by ketol-acid reductoisomerase: D0907_10865.
4. (R)-2,3-Dihydroxy-3-methylbutanoate <=> 3-Methyl-2-oxobutanoic acid. (R)-2,3-Dihydroxy-3-methylbutanoate <=> 3-Methyl-2-oxobutanoic acid + H2O (R04441, EC 4.2.1.9). Catalysed by dihydroxy-acid dehydratase: D0907_02045.
5. 3-Methyl-2-oxobutanoic acid <=> L-Valine. L-Valine + 2-Oxoglutarate <=> 3-Methyl-2-oxobutanoic acid + L-Glutamate (R01214, EC 2.6.1.42). Catalysed by branched-chain amino acid aminotransferase: D0907_09505.
6. New starting compound: 2-Oxobutanoate <=> (S)-2-Aceto-2-hydroxybutanoate. Pyruvate + 2-Oxobutanoate <=> (S)-2-Aceto-2-hydroxybutanoate + CO2 (R08648, EC 2.2.1.6). Catalysed by acetolactate synthase I/II/III large subunit: D0907_02035, D0907_16915; acetolactate synthase I/III small subunit: D0907_16910; acetolactate synthase II small subunit: D0907_02040.
7. (S)-2-Aceto-2-hydroxybutanoate <=> (R)-3-Hydroxy-3-methyl-2-oxopentanoate (R05069, EC 1.1.1.86). Catalysed by ketol-acid reductoisomerase: D0907_10865.
8. (R)-3-Hydroxy-3-methyl-2-oxopentanoate <=> (R)-2,3-Dihydroxy-3-methylpentanoate. (R)-2,3-Dihydroxy-3-methylpentanoate + NADP+ <=> (R)-3-Hydroxy-3-methyl-2-oxopentanoate + NADPH + H+ (R05068, EC 1.1.1.86). Catalysed by ketol-acid reductoisomerase: D0907_10865.
9. (R)-2,3-Dihydroxy-3-methylpentanoate <=> (S)-3-Methyl-2-oxopentanoic acid. (R)-2,3-Dihydroxy-3-methylpentanoate <=> (S)-3-Methyl-2-oxopentanoic acid + H2O (R05070, EC 4.2.1.9). Catalysed by dihydroxy-acid dehydratase: D0907_02045.
10. (S)-3-Methyl-2-oxopentanoic acid <=> L-Isoleucine. L-Isoleucine + 2-Oxoglutarate <=> (S)-3-Methyl-2-oxopentanoic acid + L-Glutamate (R02199, EC 2.6.1.42). Catalysed by branched-chain amino acid aminotransferase: D0907_09505.

Histidine biosynthesis, PRPP => histidine (module M00026, complete in this genome)
1. 5-Phospho-alpha-D-ribose 1-diphosphate <=> 1-(5-Phospho-D-ribosyl)-ATP. 1-(5-Phospho-D-ribosyl)-ATP + Diphosphate <=> ATP + 5-Phospho-alpha-D-ribose 1-diphosphate (R01071, EC 2.4.2.17). Catalysed by ATP phosphoribosyltransferase: D0907_17020.
2. 1-(5-Phospho-D-ribosyl)-ATP <=> Phosphoribosyl-AMP. 1-(5-Phospho-D-ribosyl)-ATP + H2O <=> Phosphoribosyl-AMP + Diphosphate (R04035, EC 3.6.1.31). Catalysed by phosphoribosyl-AMP cyclohydrolase / phosphoribosyl-ATP pyrophosphohydrolase: D0907_16985.
3. Phosphoribosyl-AMP <=> 5-(5-Phospho-D-ribosylaminoformimino)-1-(5-phosphoribosyl)-imidazole-4-carboxamide. Phosphoribosyl-AMP + H2O <=> 5-(5-Phospho-D-ribosylaminoformimino)-1-(5-phosphoribosyl)-imidazole-4-carboxamide (R04037, EC 3.5.4.19). Catalysed by phosphoribosyl-AMP cyclohydrolase / phosphoribosyl-ATP pyrophosphohydrolase: D0907_16985.
4. 5-(5-Phospho-D-ribosylaminoformimino)-1-(5-phosphoribosyl)-imidazole-4-carboxamide <=> N-(5'-Phospho-D-1'-ribulosylformimino)-5-amino-1-(5''-phospho-D-ribosyl)-4-imidazolecarboxamide (R04640, EC 5.3.1.16). Catalysed by phosphoribosylformimino-5-aminoimidazole carboxamide ribotide isomerase: D0907_16995.
5. N-(5'-Phospho-D-1'-ribulosylformimino)-5-amino-1-(5''-phospho-D-ribosyl)-4-imidazolecarboxamide <=> D-erythro-1-(Imidazol-4-yl)glycerol 3-phosphate. N-(5'-Phospho-D-1'-ribulosylformimino)-5-amino-1-(5''-phospho-D-ribosyl)-4-imidazolecarboxamide + L-Glutamine <=> D-erythro-1-(Imidazol-4-yl)glycerol 3-phosphate + 1-(5'-Phosphoribosyl)-5-amino-4-imidazolecarboxamide + L-Glutamate (R04558, EC 4.3.2.10). Catalysed by imidazole glycerol-phosphate synthase subunit HisF: hisF (D0907_16990); imidazole glycerol-phosphate synthase subunit HisH: hisH (D0907_17000).
6. D-erythro-1-(Imidazol-4-yl)glycerol 3-phosphate <=> 3-(Imidazol-4-yl)-2-oxopropyl phosphate. D-erythro-1-(Imidazol-4-yl)glycerol 3-phosphate <=> 3-(Imidazol-4-yl)-2-oxopropyl phosphate + H2O (R03457, EC 4.2.1.19). Catalysed by imidazoleglycerol-phosphate dehydratase / histidinol-phosphatase: hisB (D0907_17005).
7. 3-(Imidazol-4-yl)-2-oxopropyl phosphate <=> L-Histidinol phosphate. L-Histidinol phosphate + 2-Oxoglutarate <=> 3-(Imidazol-4-yl)-2-oxopropyl phosphate + L-Glutamate (R03243, EC 2.6.1.9). Catalysed by histidinol-phosphate aminotransferase: D0907_17010.
8. L-Histidinol phosphate <=> L-Histidinol. L-Histidinol phosphate + H2O <=> L-Histidinol + Orthophosphate (R03013, EC 3.1.3.15). Catalysed by imidazoleglycerol-phosphate dehydratase / histidinol-phosphatase: hisB.
9. L-Histidinol <=> L-Histidinal. L-Histidinol + NAD+ <=> L-Histidinal + NADH + H+ (R03012, EC 1.1.1.23). Catalysed by histidinol dehydrogenase: hisD (D0907_17015).
10. L-Histidinal <=> L-Histidine. L-Histidinal + H2O + NAD+ <=> L-Histidine + NADH + H+ (R01163, EC 1.1.1.23). Catalysed by histidinol dehydrogenase: hisD.

Heme biosynthesis, plants and bacteria, glutamate => heme (module M00121, complete in this genome)
1. L-Glutamate <=> L-Glutamyl-tRNA(Glu). tRNA(Glu) + L-Glutamate + ATP <=> L-Glutamyl-tRNA(Glu) + Diphosphate + AMP (R05578, EC 6.1.1.17). Catalysed by glutamyl-tRNA synthetase: D0907_03865.
2. L-Glutamyl-tRNA(Glu) <=> (S)-4-Amino-5-oxopentanoate. L-Glutamyl-tRNA(Glu) + NADPH + H+ <=> (S)-4-Amino-5-oxopentanoate + tRNA(Glu) + NADP+ (R04109, EC 1.2.1.70). Catalysed by glutamyl-tRNA reductase: D0907_10420.
3. (S)-4-Amino-5-oxopentanoate <=> 5-Aminolevulinate. 5-Aminolevulinate <=> (S)-4-Amino-5-oxopentanoate (R02272, EC 5.4.3.8). Catalysed by glutamate-1-semialdehyde 2,1-aminomutase: hemL (D0907_12485).
4. 5-Aminolevulinate <=> Porphobilinogen. 2 5-Aminolevulinate <=> Porphobilinogen + 2 H2O (R00036, EC 4.2.1.24). Catalysed by porphobilinogen synthase: D0907_15945.
5. Porphobilinogen <=> Hydroxymethylbilane. 4 Porphobilinogen + H2O <=> Hydroxymethylbilane + 4 Ammonia (R00084, EC 2.5.1.61). Catalysed by hydroxymethylbilane synthase: D0907_00800.
6. Hydroxymethylbilane <=> Uroporphyrinogen III. Hydroxymethylbilane <=> Uroporphyrinogen III + H2O (R03165, EC 4.2.1.75). Catalysed by uroporphyrinogen III methyltransferase / synthase: D0907_00805.
7. Uroporphyrinogen III <=> Coproporphyrinogen III. Uroporphyrinogen III <=> Coproporphyrinogen III + 4 CO2 (R03197, EC 4.1.1.37). Catalysed by uroporphyrinogen decarboxylase: D0907_15700.
8. Coproporphyrinogen III <=> Protoporphyrinogen IX. Coproporphyrinogen III + Oxygen <=> Protoporphyrinogen IX + 2 CO2 + 2 H2O (R03220, EC 1.3.3.3). Catalysed by coproporphyrinogen III oxidase: D0907_00360. Alternatively: Coproporphyrinogen III + 2 S-Adenosyl-L-methionine <=> Protoporphyrinogen IX + 2 CO2 + 2 L-Methionine + 2 5'-Deoxyadenosine (R06895, EC 1.3.98.3). Catalysed by oxygen-independent coproporphyrinogen III oxidase: hemN (D0907_02130).
9. Protoporphyrinogen IX => Protoporphyrin. Protoporphyrinogen IX + 3 Acceptor <=> Protoporphyrin + 3 Reduced acceptor (R12605, EC 1.3.99.-). Catalysed by protoporphyrinogen IX oxidase: D0907_12475.
10. Protoporphyrin <=> Heme. Protoporphyrin + Fe2+ <=> Heme + 2 H+ (R00310, EC 4.98.1.1). Catalysed by protoporphyrin/coproporphyrin ferrochelatase: D0907_18815.

Riboflavin biosynthesis, plants and bacteria, GTP => riboflavin/FMN/FAD (module M00125, complete in this genome)
1. GTP <=> 2,5-Diamino-6-(5-phospho-D-ribosylamino)pyrimidin-4(3H)-one. GTP + 4 H2O <=> Formate + 2,5-Diamino-6-(5-phospho-D-ribosylamino)pyrimidin-4(3H)-one + 2 Orthophosphate (R00425, EC 3.5.4.25). Catalysed by GTP cyclohydrolase II: D0907_04240; 3,4-dihydroxy 2-butanone 4-phosphate synthase / GTP cyclohydrolase II: D0907_12730, D0907_20410.
2. 2,5-Diamino-6-(5-phospho-D-ribosylamino)pyrimidin-4(3H)-one <=> 5-Amino-6-(5'-phosphoribosylamino)uracil. 2,5-Diamino-6-(5-phospho-D-ribosylamino)pyrimidin-4(3H)-one + H2O <=> 5-Amino-6-(5'-phosphoribosylamino)uracil + Ammonia (R03459, EC 3.5.4.26). Catalysed by diaminohydroxyphosphoribosylaminopyrimidine deaminase / 5-amino-6-(5-phosphoribosylamino)uracil reductase: ribD (D0907_12740).
3. 5-Amino-6-(5'-phosphoribosylamino)uracil <=> 5-Amino-6-(5'-phospho-D-ribitylamino)uracil. 5-Amino-6-(5'-phospho-D-ribitylamino)uracil + NADP+ <=> 5-Amino-6-(5'-phosphoribosylamino)uracil + NADPH + H+ (R03458, EC 1.1.1.193). Catalysed by diaminohydroxyphosphoribosylaminopyrimidine deaminase / 5-amino-6-(5-phosphoribosylamino)uracil reductase: ribD.
4. 5-Amino-6-(5'-phospho-D-ribitylamino)uracil <=> 5-Amino-6-(1-D-ribitylamino)uracil. 5-Amino-6-(5'-phospho-D-ribitylamino)uracil + H2O <=> 5-Amino-6-(1-D-ribitylamino)uracil + Orthophosphate (R07280, EC 3.1.3.104). Catalysed by FMN hydrolase / 5-amino-6-(5-phospho-D-ribitylamino)uracil phosphatase: D0907_00755.
5. New starting compound: D-Ribulose 5-phosphate <=> L-3,4-Dihydroxybutan-2-one 4-phosphate. D-Ribulose 5-phosphate <=> L-3,4-Dihydroxybutan-2-one 4-phosphate + Formate (R07281, EC 4.1.99.12). Catalysed by 3,4-dihydroxy 2-butanone 4-phosphate synthase / GTP cyclohydrolase II: D0907_12730, D0907_20410.
6. 5-Amino-6-(1-D-ribitylamino)uracil + L-3,4-Dihydroxybutan-2-one 4-phosphate <=> 6,7-Dimethyl-8-(D-ribityl)lumazine. 5-Amino-6-(1-D-ribitylamino)uracil + L-3,4-Dihydroxybutan-2-one 4-phosphate <=> 6,7-Dimethyl-8-(D-ribityl)lumazine + 2 H2O + Orthophosphate (R04457, EC 2.5.1.78). Catalysed by 6,7-dimethyl-8-ribityllumazine synthase: D0907_12725.
7. 6,7-Dimethyl-8-(D-ribityl)lumazine <=> Riboflavin. 2 6,7-Dimethyl-8-(D-ribityl)lumazine <=> Riboflavin + 5-Amino-6-(1-D-ribitylamino)uracil (R00066, EC 2.5.1.9). Catalysed by riboflavin synthase: D0907_09005, D0907_12735.
8. Riboflavin <=> FMN. ATP + Riboflavin <=> ADP + FMN (R00549, EC 2.7.1.26). Catalysed by riboflavin kinase / FMN adenylyltransferase: D0907_11080.
9. FMN <=> FAD. ATP + FMN <=> Diphosphate + FAD (R00161, EC 2.7.7.2). Catalysed by riboflavin kinase / FMN adenylyltransferase: D0907_11080.

Ubiquinone biosynthesis, prokaryotes, chorismate (+ polyprenyl-PP) => ubiquinol (module M00117, complete in this genome)
1. Chorismate <=> 4-Hydroxybenzoate. 4-Hydroxybenzoate + Pyruvate <=> Chorismate (R01302, EC 4.1.3.40). Catalysed by chorismate lyase: D0907_03205.
2. 4-Hydroxybenzoate + all-trans-Polyprenyl diphosphate <=> 4-Hydroxy-3-polyprenylbenzoate. all-trans-Polyprenyl diphosphate + 4-Hydroxybenzoate <=> 4-Hydroxy-3-polyprenylbenzoate + Diphosphate (R05000, EC 2.5.1.39). Catalysed by 4-hydroxybenzoate polyprenyltransferase: D0907_03210.
3. 4-Hydroxy-3-polyprenylbenzoate <=> 2-Polyprenylphenol. 2-Polyprenylphenol + CO2 <=> 4-Hydroxy-3-polyprenylbenzoate (R04985, EC 4.1.1.98). Catalysed by 4-hydroxy-3-polyprenylbenzoate decarboxylase: D0907_00835; flavin prenyltransferase: D0907_03275.
4. 2-Polyprenylphenol <=> 2-Polyprenyl-6-hydroxyphenol. 2-Polyprenylphenol + NADPH + H+ + Oxygen <=> 2-Polyprenyl-6-hydroxyphenol + NADP+ + H2O (R08768, EC 1.14.13.240). Catalysed by 2-polyprenylphenol 6-hydroxylase: D0907_04445.
5. 2-Polyprenyl-6-hydroxyphenol <=> 2-Polyprenyl-6-methoxyphenol. 2-Polyprenyl-6-hydroxyphenol + S-Adenosyl-L-methionine <=> 2-Polyprenyl-6-methoxyphenol + S-Adenosyl-L-homocysteine (R08769, EC 2.1.1.222). Catalysed by 2-polyprenyl-6-hydroxyphenyl methylase / 3-demethylubiquinone-9 3-methyltransferase: ubiG (D0907_07750).
6. 2-Polyprenyl-6-methoxyphenol <=> 2-Methoxy-6-all-trans-polyprenyl-1,4-benzoquinol. 2-Polyprenyl-6-methoxyphenol + Oxygen <=> 2-Methoxy-6-all-trans-polyprenyl-1,4-benzoquinol + H2O (R12658, EC 1.14.13.-). Catalysed by 2-octaprenyl-6-methoxyphenol hydroxylase: D0907_04440.
7. 2-Methoxy-6-all-trans-polyprenyl-1,4-benzoquinol <=> 5-Methoxy-2-methyl-3-(all-trans-polyprenyl)benzene-1,4-diol. S-Adenosyl-L-methionine + 2-Methoxy-6-all-trans-polyprenyl-1,4-benzoquinol <=> S-Adenosyl-L-homocysteine + 5-Methoxy-2-methyl-3-(all-trans-polyprenyl)benzene-1,4-diol (R09737, EC 2.1.1.201). Catalysed by demethylmenaquinone methyltransferase / 2-methoxy-6-polyprenyl-1,4-benzoquinol methylase: ubiE (D0907_15900).
8. 5-Methoxy-2-methyl-3-(all-trans-polyprenyl)benzene-1,4-diol <=> 3-Demethylubiquinol. 5-Methoxy-2-methyl-3-(all-trans-polyprenyl)benzene-1,4-diol + Reduced acceptor + Oxygen <=> 3-Demethylubiquinol + Acceptor + H2O (R12067, EC 1.14.99.60). Catalysed by 3-demethoxyubiquinol 3-hydroxylase: D0907_10505.
9. 3-Demethylubiquinol <=> Ubiquinol. S-Adenosyl-L-methionine + 3-Demethylubiquinol <=> S-Adenosyl-L-homocysteine + Ubiquinol (R12657, EC 2.1.1.64). Catalysed by 2-polyprenyl-6-hydroxyphenyl methylase / 3-demethylubiquinone-9 3-methyltransferase: ubiG.

Siroheme biosynthesis, glutamyl-tRNA => siroheme (module M00846, complete in this genome)
1. L-Glutamyl-tRNA(Glu) <=> (S)-4-Amino-5-oxopentanoate. Reaction R04109 (D0907_10420), as in step 2 of module M00121.
2. (S)-4-Amino-5-oxopentanoate <=> 5-Aminolevulinate. Reaction R02272 (hemL), as in step 3 of module M00121.
3. 5-Aminolevulinate <=> Porphobilinogen. Reaction R00036 (D0907_15945), as in step 4 of module M00121.
4. Porphobilinogen <=> Hydroxymethylbilane. Reaction R00084 (D0907_00800), as in step 5 of module M00121.
5. Hydroxymethylbilane <=> Uroporphyrinogen III. Reaction R03165 (D0907_00805), as in step 6 of module M00121.
6. Uroporphyrinogen III <=> Precorrin 2. 2 S-Adenosyl-L-methionine + Uroporphyrinogen III <=> 2 S-Adenosyl-L-homocysteine + Precorrin 2 (R03194, EC 2.1.1.107). Catalysed by uroporphyrin-III C-methyltransferase / precorrin-2 dehydrogenase / sirohydrochlorin ferrochelatase: cobA (D0907_01895); uroporphyrin-III C-methyltransferase: cobA (D0907_18220); uroporphyrinogen III methyltransferase / synthase: D0907_00805.
7. Precorrin 2 <=> Sirohydrochlorin. Precorrin 2 + NAD+ <=> Sirohydrochlorin + NADH + H+ (R03947, EC 1.3.1.76). Catalysed by uroporphyrin-III C-methyltransferase / precorrin-2 dehydrogenase / sirohydrochlorin ferrochelatase: cobA.
8. Sirohydrochlorin <=> Siroheme. Siroheme + 2 H+ <=> Fe2+ + Sirohydrochlorin (R02864, EC 4.99.1.4). Catalysed by uroporphyrin-III C-methyltransferase / precorrin-2 dehydrogenase / sirohydrochlorin ferrochelatase: cobA.

Ubiquinone biosynthesis, O2-independent, prokaryotes, chorismate (+ polyprenyl-PP) => ubiquinol (module M00989, complete in this genome)
1. Chorismate <=> 4-Hydroxybenzoate. Reaction R01302 (D0907_03205), as in step 1 of module M00117.
2. 4-Hydroxybenzoate + all-trans-Polyprenyl diphosphate <=> 4-Hydroxy-3-polyprenylbenzoate. Reaction R05000 (D0907_03210), as in step 2 of module M00117.
3. 4-Hydroxy-3-polyprenylbenzoate <=> 2-Polyprenylphenol. Reaction R04985 (D0907_00835, D0907_03275), as in step 3 of module M00117.
4. 2-Polyprenylphenol <=> 2-Polyprenyl-6-hydroxyphenol. 2-Polyprenylphenol + Prephenate + Acceptor <=> 2-Polyprenyl-6-hydroxyphenol + Phenylpyruvate + CO2 + Reduced acceptor (R13439, EC 1.97.1.15). Catalysed by 2-(all-trans-polyprenyl)phenol 6-hydroxylase (prephenate) UbiU: D0907_13965; 2-(all-trans-polyprenyl)phenol 6-hydroxylase (prephenate) UbiV: D0907_13960.
5. 2-Polyprenyl-6-hydroxyphenol <=> 2-Polyprenyl-6-methoxyphenol. Reaction R08769 (ubiG), as in step 5 of module M00117.
6. 2-Polyprenyl-6-methoxyphenol <=> 2-Methoxy-6-all-trans-polyprenyl-1,4-benzoquinol. 2-Polyprenyl-6-methoxyphenol + Prephenate + Acceptor <=> 2-Methoxy-6-all-trans-polyprenyl-1,4-benzoquinol + Phenylpyruvate + CO2 + Reduced acceptor (R13440, EC 1.97.1.15). Catalysed by 2-(all-trans-polyprenyl)phenol 6-hydroxylase (prephenate) UbiU: D0907_13965; 2-(all-trans-polyprenyl)phenol 6-hydroxylase (prephenate) UbiV: D0907_13960.
7. 2-Methoxy-6-all-trans-polyprenyl-1,4-benzoquinol <=> 5-Methoxy-2-methyl-3-(all-trans-polyprenyl)benzene-1,4-diol. Reaction R09737 (ubiE), as in step 7 of module M00117.
8. 5-Methoxy-2-methyl-3-(all-trans-polyprenyl)benzene-1,4-diol <=> 3-Demethylubiquinol. 5-Methoxy-2-methyl-3-(all-trans-polyprenyl)benzene-1,4-diol + Prephenate + Acceptor <=> 3-Demethylubiquinol + Phenylpyruvate + CO2 + Reduced acceptor (R13441, EC 1.97.1.15). Catalysed by 2-(all-trans-polyprenyl)phenol 6-hydroxylase (prephenate) UbiU: D0907_13965; 2-(all-trans-polyprenyl)phenol 6-hydroxylase (prephenate) UbiV: D0907_13960.
9. 3-Demethylubiquinol <=> Ubiquinol. Reaction R12657 (ubiG), as in step 9 of module M00117.

Shikimate pathway, phosphoenolpyruvate + erythrose-4P => chorismate (module M00022, complete in this genome)
1. Phosphoenolpyruvate + D-Erythrose 4-phosphate <=> 2-Dehydro-3-deoxy-D-arabino-heptonate 7-phosphate. Phosphoenolpyruvate + D-Erythrose 4-phosphate + H2O <=> 2-Dehydro-3-deoxy-D-arabino-heptonate 7-phosphate + Orthophosphate (R01826, EC 2.5.1.54). Catalysed by 3-deoxy-7-phosphoheptulonate synthase: D0907_18135.
2. 2-Dehydro-3-deoxy-D-arabino-heptonate 7-phosphate <=> 3-Dehydroquinate. 2-Dehydro-3-deoxy-D-arabino-heptonate 7-phosphate <=> 3-Dehydroquinate + Orthophosphate (R03083, EC 4.2.3.4). Catalysed by 3-dehydroquinate synthase: D0907_14495.
3. 3-Dehydroquinate <=> 3-Dehydroshikimate. 3-Dehydroquinate <=> 3-Dehydroshikimate + H2O (R03084, EC 4.2.1.10). Catalysed by 3-dehydroquinate dehydratase II: aroQ (D0907_15315).
4. 3-Dehydroshikimate <=> Shikimate. Shikimate + NADP+ <=> 3-Dehydroshikimate + NADPH + H+ (R02413, EC 1.1.1.25). Catalysed by shikimate dehydrogenase: D0907_00380.
5. Shikimate <=> Shikimate 3-phosphate. ATP + Shikimate <=> ADP + Shikimate 3-phosphate (R02412, EC 2.7.1.71). Catalysed by shikimate kinase: aroK (D0907_14500).
6. Shikimate 3-phosphate <=> 5-O-(1-Carboxyvinyl)-3-phosphoshikimate. Phosphoenolpyruvate + Shikimate 3-phosphate <=> Orthophosphate + 5-O-(1-Carboxyvinyl)-3-phosphoshikimate (R03460, EC 2.5.1.19). Catalysed by 3-phosphoshikimate 1-carboxyvinyltransferase: aroA (D0907_07765).
7. 5-O-(1-Carboxyvinyl)-3-phosphoshikimate <=> Chorismate. 5-O-(1-Carboxyvinyl)-3-phosphoshikimate <=> Chorismate + Orthophosphate (R01714, EC 4.2.3.5). Catalysed by chorismate synthase: D0907_05165.

Tryptophan biosynthesis, chorismate => tryptophan (module M00023, complete in this genome)
1. Chorismate <=> Anthranilate. Chorismate + Ammonia <=> Anthranilate + Pyruvate + H2O (R00985, EC 4.1.3.27). Catalysed by anthranilate synthase component I: D0907_06940; anthranilate synthase component II: D0907_06935, D0907_15395; anthranilate synthase/phosphoribosyltransferase: trpD (D0907_06930). Alternatively: Chorismate + L-Glutamine <=> Anthranilate + Pyruvate + L-Glutamate (R00986, EC 4.1.3.27). Catalysed by anthranilate synthase component I: D0907_06940; anthranilate synthase component II: D0907_06935, D0907_15395; anthranilate synthase/phosphoribosyltransferase: trpD.
2. Anthranilate <=> N-(5-Phospho-D-ribosyl)anthranilate. N-(5-Phospho-D-ribosyl)anthranilate + Diphosphate <=> Anthranilate + 5-Phospho-alpha-D-ribose 1-diphosphate (R01073, EC 2.4.2.18). Catalysed by anthranilate synthase/phosphoribosyltransferase: trpD.
3. N-(5-Phospho-D-ribosyl)anthranilate <=> 1-(2-Carboxyphenylamino)-1-deoxy-D-ribulose 5-phosphate (R03509, EC 5.3.1.24). Catalysed by indole-3-glycerol phosphate synthase / phosphoribosylanthranilate isomerase: trpF (D0907_06925).
4. 1-(2-Carboxyphenylamino)-1-deoxy-D-ribulose 5-phosphate <=> Indoleglycerol phosphate. 1-(2-Carboxyphenylamino)-1-deoxy-D-ribulose 5-phosphate <=> Indoleglycerol phosphate + CO2 + H2O (R03508, EC 4.1.1.48). Catalysed by indole-3-glycerol phosphate synthase / phosphoribosylanthranilate isomerase: trpF.
5. Indoleglycerol phosphate <=> L-Tryptophan. L-Serine + Indoleglycerol phosphate <=> L-Tryptophan + D-Glyceraldehyde 3-phosphate + H2O (R02722, EC 4.2.1.20). Catalysed by tryptophan synthase alpha chain: D0907_06915; tryptophan synthase beta chain: trpB (D0907_06920).

Glyoxylate cycle (module M00012, complete in this genome)
1. Acetyl-CoA + Oxaloacetate <=> Citrate. Citrate + CoA <=> Acetyl-CoA + H2O + Oxaloacetate (R00351, EC 2.3.3.1, 2.3.3.5). Catalysed by citrate synthase: D0907_07660; 2-methylcitrate synthase: D0907_09145.
2. Citrate <=> cis-Aconitate. Citrate <=> cis-Aconitate + H2O (R01325, EC 4.2.1.3). Catalysed by aconitate hydratase: acnA (D0907_01230); aconitate hydratase 2 / 2-methylisocitrate dehydratase: acnB (D0907_01385).
3. cis-Aconitate <=> Isocitrate. Isocitrate <=> cis-Aconitate + H2O (R01900, EC 4.2.1.3). Catalysed by aconitate hydratase: acnA; aconitate hydratase 2 / 2-methylisocitrate dehydratase: acnB.
4. Isocitrate <=> Glyoxylate. Isocitrate <=> Succinate + Glyoxylate (R00479, EC 4.1.3.1). Catalysed by isocitrate/methylisocitrate lyase: D0907_18450.
5. Acetyl-CoA + Glyoxylate <=> (S)-Malate. (S)-Malate + CoA <=> Acetyl-CoA + H2O + Glyoxylate (R00472, EC 2.3.3.9). Catalysed by malate synthase: D0907_18445.
6. (S)-Malate <=> Oxaloacetate. (S)-Malate + NAD+ <=> Oxaloacetate + NADH + H+ (R00342, EC 1.1.1.37). Catalysed by malate dehydrogenase: D0907_13655.

Threonine biosynthesis, aspartate => homoserine => threonine (module M00018, complete in this genome)
1. L-Aspartate <=> 4-Phospho-L-aspartate. ATP + L-Aspartate <=> ADP + 4-Phospho-L-aspartate (R00480, EC 2.7.2.4). Catalysed by aspartate kinase: D0907_04260, lysC (D0907_09795); bifunctional aspartokinase / homoserine dehydrogenase 1: D0907_12770; bifunctional aspartokinase / homoserine dehydrogenase 2: D0907_14535.
2. 4-Phospho-L-aspartate <=> L-Aspartate 4-semialdehyde. L-Aspartate 4-semialdehyde + Orthophosphate + NADP+ <=> 4-Phospho-L-aspartate + NADPH + H+ (R02291, EC 1.2.1.11). Catalysed by aspartate-semialdehyde dehydrogenase: D0907_10640, asd (D0907_17365).
3. L-Aspartate 4-semialdehyde <=> L-Homoserine. L-Homoserine + NAD+ <=> L-Aspartate 4-semialdehyde + NADH + H+ (R01773, EC 1.1.1.3). Catalysed by bifunctional aspartokinase / homoserine dehydrogenase 1: D0907_12770; bifunctional aspartokinase / homoserine dehydrogenase 2: D0907_14535. Alternatively: L-Homoserine + NADP+ <=> L-Aspartate 4-semialdehyde + NADPH + H+ (R01775, EC 1.1.1.3). Catalysed by bifunctional aspartokinase / homoserine dehydrogenase 1: D0907_12770; bifunctional aspartokinase / homoserine dehydrogenase 2: D0907_14535.
4. L-Homoserine <=> O-Phospho-L-homoserine. ATP + L-Homoserine <=> ADP + O-Phospho-L-homoserine (R01771, EC 2.7.1.39). Catalysed by homoserine kinase: D0907_12765.
5. O-Phospho-L-homoserine <=> L-Threonine. O-Phospho-L-homoserine + H2O <=> L-Threonine + Orthophosphate (R01466, EC 4.2.3.1). Catalysed by threonine synthase: D0907_12760.

Leucine biosynthesis, 2-oxoisovalerate => 2-oxoisocaproate (module M00432, complete in this genome)
1. 3-Methyl-2-oxobutanoic acid + Acetyl-CoA <=> alpha-Isopropylmalate. alpha-Isopropylmalate + CoA <=> Acetyl-CoA + 3-Methyl-2-oxobutanoic acid + H2O (R01213, EC 2.3.3.13). Catalysed by 2-isopropylmalate synthase: D0907_15680.
2. alpha-Isopropylmalate <=> (2R,3S)-3-Isopropylmalate. alpha-Isopropylmalate <=> 2-Isopropylmaleate + H2O (R03968, EC 4.2.1.33). Catalysed by 3-isopropylmalate/(R)-2-methylmalate dehydratase large subunit: leuC (D0907_15670); 3-isopropylmalate/(R)-2-methylmalate dehydratase small subunit: leuD (D0907_15665). Then: (2R,3S)-3-Isopropylmalate <=> 2-Isopropylmaleate + H2O (R04001, EC 4.2.1.33). Catalysed by 3-isopropylmalate/(R)-2-methylmalate dehydratase large subunit: leuC; 3-isopropylmalate/(R)-2-methylmalate dehydratase small subunit: leuD.
3. (2R,3S)-3-Isopropylmalate => 4-Methyl-2-oxopentanoate. (2R,3S)-3-Isopropylmalate + NAD+ <=> (2S)-2-Isopropyl-3-oxosuccinate + NADH + H+ (R04426, EC 1.1.1.85). Catalysed by 3-isopropylmalate dehydrogenase: leuB (D0907_15675). Then: 4-Methyl-2-oxopentanoate + CO2 <=> (2S)-2-Isopropyl-3-oxosuccinate (R01652). Non-enzymatic.

Cysteine biosynthesis, serine => cysteine (module M00021, complete in this genome)
1. L-Serine <=> O-Acetyl-L-serine. L-Serine + Acetyl-CoA <=> O-Acetyl-L-serine + CoA (R00586, EC 2.3.1.30). Catalysed by serine O-acetyltransferase: cysE (D0907_03940), D0907_14765.
2. O-Acetyl-L-serine + Hydrogen sulfide <=> L-Cysteine. O-Acetyl-L-serine + Hydrogen sulfide <=> L-Cysteine + Acetate (R00897, EC 2.5.1.47). Catalysed by cysteine synthase: cysK (D0907_06670).

C5 isoprenoid biosynthesis, non-mevalonate pathway (module M00096, partly present)
1. D-Glyceraldehyde 3-phosphate + Pyruvate <=> 1-Deoxy-D-xylulose 5-phosphate. Pyruvate + D-Glyceraldehyde 3-phosphate <=> 1-Deoxy-D-xylulose 5-phosphate + CO2 (R05636, EC 2.2.1.7). Catalysed by 1-deoxy-D-xylulose-5-phosphate synthase: D0907_12690.
2. 1-Deoxy-D-xylulose 5-phosphate <=> 2-C-Methyl-D-erythritol 4-phosphate. 2-C-Methyl-D-erythritol 4-phosphate + NADP+ <=> 1-Deoxy-D-xylulose 5-phosphate + NADPH + H+ (R05688, EC 1.1.1.267). Catalysed by 1-deoxy-D-xylulose-5-phosphate reductoisomerase: D0907_05610.
3. 2-C-Methyl-D-erythritol 4-phosphate <=> 4-(Cytidine 5'-diphospho)-2-C-methyl-D-erythritol. 2-C-Methyl-D-erythritol 4-phosphate + CTP <=> 4-(Cytidine 5'-diphospho)-2-C-methyl-D-erythritol + Diphosphate (R05633, EC 2.7.7.60). Catalysed by 2-C-methyl-D-erythritol 4-phosphate cytidylyltransferase: D0907_03535.
4. 4-(Cytidine 5'-diphospho)-2-C-methyl-D-erythritol <=> 2-Phospho-4-(cytidine 5'-diphospho)-2-C-methyl-D-erythritol. 4-(Cytidine 5'-diphospho)-2-C-methyl-D-erythritol + ATP <=> 2-Phospho-4-(cytidine 5'-diphospho)-2-C-methyl-D-erythritol + ADP (R05634, EC 2.7.1.148). Catalysed by 4-diphosphocytidyl-2-C-methyl-D-erythritol kinase: D0907_10430.
